One subsystem of AGORA2 Staphylococcus aureus subsp aureus 21266, a genome-scale metabolic model of Staphylococcus aureus subsp aureus 21266, version 2.01: 12 reactions and 5 genes.

- 5-Aminosalicylic Acid (Mesalamine) [extracellular space] + Acetyl-CoA [cytosol] → N-Acetyl-5-Aminosalicylic Acid [extracellular space] + CoA [cytosol]. 5-aminosalicylic acid acetylation, encoded by 904747.3.494_49.peg.
- O2 [extracellular space] + R788 (Fostamatinib) [extracellular space] → CO2 [extracellular space] + H+ [cytosol] + phosphate [cytosol] + R406 [extracellular space]. Glycerone Phosphate Phosphohydrolase (Fostamatinib), encoded by 904747.3.363.peg.
- Balsalazide + 2 H+ + 2 NADPH ⇌ 5-Aminosalicylic Acid (Mesalamine) + 4-Aminobenzoyl-Beta-Alanine + 2 NADP+ in the cytosol. Balsalazide Microbiota azo-reduction (NADP), encoded by 904747.3.1947_4.peg.
- 2 H+ + 2 NADPH + Olsalazine ⇌ 2 5-Aminosalicylic Acid (Mesalamine) + 2 NADP+ in the cytosol. Olsalazine Microbiota azo-reduction (NADP), encoded by 904747.3.1947_4.peg.
- 3 H+ + 2 NADPH + Sulfasalazine ⇌ 5-Aminosalicylic Acid (Mesalamine) + 2 NADP+ + Sulfapyridine in the cytosol. Sulfasalazine Microbiota azo-reduction (NADP), encoded by 904747.3.1947_4.peg.
- Chloramphenicol + H+ + NADPH ⇌ H2O + NADP+ + Nitrosochloramphenicol in the cytosol. Chloramphenicol Microbiota nitroreduction, encoded by 904747.3.255.peg.
- Clonazepam + 3 H+ + 3 NADPH ⇌ 7-Aminoclonazepam + 2 H2O + 3 NADP+ in the cytosol. Clonazepam Microbiota nitroreduction, encoded by 904747.3.255.peg.
- Gemcitabine + H2O + H+ → 2,2-Difluorodeoxyuridine + Ammonium in the cytosol. Cytidine Deaminase (Gemcitabine), encoded by 904747.3.780.peg.
- Acetyl-CoA [cytosol] + Isoniazid [extracellular space] ⇌ N-Acetylisoniazid [extracellular space] + CoA [cytosol]. 5-aminosalicylic acid acetylation, encoded by 904747.3.494_49.peg.
- 5 H+ + 5 NADPH + Neoprontosil + 2 Ammonium ⇌ 4 H2O + 5 NADP+ + 3 Sulfanilamide in the cytosol. Neoprontosil Microbiota azo-reduction (NADP), encoded by 904747.3.1947_4.peg.
- 2 H+ + 2 NADPH + Prontosil ⇌ 2 NADP+ + Sulfanilamide + 1,2,4-Triaminobenzene in the cytosol. Prontosil Microbiota azo-reduction (NADP), encoded by 904747.3.1947_4.peg.
- 3 H+ + 3 NADPH + Nitrazepam, Benzalin, Neozepam ⇌ 7-Amino Nitrozepam + 2 H2O + 3 NADP+ in the cytosol. Nitrazepam Microbiota nitroreduction, encoded by 904747.3.255.peg.

Genes: 904747.3.494_49.peg, 904747.3.363.peg, 904747.3.1947_4.peg, 904747.3.255.peg, 904747.3.780.peg

Subsystem: Drug metabolism